One subsystem of HepG2model_modified (SysBioChalmers/EnzymeConstrained_humanModels), a genome-scale metabolic model of an organism or community that the file does not name: 75 reactions and 13 genes.

reaction | equation | compartment | EC | gene rule | PMID
HMR_7373 | H2O + keratan sulfate I → 6-deoxy-L-galactose + keratan sulfate I, degradation product 1 | extracellular | 3.2.1.51 | FUCA2 or FUCA1 | -
HMR_7375 | H2O + keratan sulfate I → 6-deoxy-L-galactose + keratan sulfate I, degradation product 1 | lysosome | 3.2.1.51 | FUCA2 or FUCA1 | -
HMR_7376 | H2O + keratan sulfate I, degradation product 1 → L-asparagine + keratan sulfate I, degradation product 2 | lysosome | 3.5.1.26 | AGA | -
HMR_7377 | H2O + keratan sulfate I, degradation product 2 → keratan sulfate I, degradation product 3 + N-acetylglucosamine | lysosome | 3.2.1.96 | ENGASE | -
HMR_7378 | H2O + keratan sulfate I, degradation product 3 → keratan sulfate I, degradation product 4 + N-acetylneuraminate | lysosome | 3.1.6.4, 3.2.1.18, 3.2.1.23, 3.4.16.5 | CTSA or GALNS or GLB1 or NEU1 | -
HMR_7379 | H2O + keratan sulfate I, degradation product 4 → keratan sulfate I, degradation product 5 + sulfate | lysosome | 3.1.6.4, 3.2.1.18, 3.2.1.23, 3.4.16.5 | CTSA or GALNS or GLB1 or NEU1 | -
HMR_7380 | 2 H2O + keratan sulfate I, degradation product 5 → 2 galactose + keratan sulfate I, degradation product 6 | lysosome | 3.1.6.4, 3.2.1.18, 3.2.1.23, 3.4.16.5 | CTSA or GALNS or GLB1 or NEU1 | -
HMR_7381 | H2O + keratan sulfate I, degradation product 6 → keratan sulfate I, degradation product 7 + sulfate | lysosome | 3.1.6.14 | GNS | -
HMR_7383 | 2 H2O + keratan sulfate I, degradation product 7 → keratan sulfate I, degradation product 8 + 2 N-acetylglucosamine | lysosome | 3.2.1.52 | HEXB or HEXDC or HEXA | -
HMR_7384 | H2O + keratan sulfate I, degradation product 8 → galactose + keratan sulfate I, degradation product 9 | lysosome | 3.1.6.4, 3.2.1.18, 3.2.1.23, 3.4.16.5 | CTSA or GALNS or GLB1 or NEU1 | -
HMR_7385 | H2O + keratan sulfate I, degradation product 9 → keratan sulfate I, degradation product 10 + sulfate | lysosome | 3.1.6.14 | GNS | -
HMR_7386 | H2O + keratan sulfate I, degradation product 10 → keratan sulfate I, degradation product 11 + N-acetylglucosamine | lysosome | 3.2.1.52 | HEXB or HEXDC or HEXA | -
HMR_7388 | H2O + keratan sulfate I, degradation product 11 → galactose + keratan sulfate I, degradation product 12 | lysosome | 3.1.6.4, 3.2.1.18, 3.2.1.23, 3.4.16.5 | CTSA or GALNS or GLB1 or NEU1 | -
HMR_7389 | H2O + keratan sulfate I, degradation product 12 → keratan sulfate I, degradation product 13 + sulfate | lysosome | 3.1.6.14 | GNS | -
HMR_7390 | H2O + keratan sulfate I, degradation product 13 → keratan sulfate I, degradation product 14 + N-acetylglucosamine | lysosome | 3.2.1.52 | HEXB or HEXDC or HEXA | -
HMR_7392 | H2O + keratan sulfate I, degradation product 14 → galactose + keratan sulfate I, degradation product 15 | lysosome | 3.1.6.4, 3.2.1.18, 3.2.1.23, 3.4.16.5 | CTSA or GALNS or GLB1 or NEU1 | -
HMR_7393 | H2O + keratan sulfate I, degradation product 15 → keratan sulfate I, degradation product 16 + sulfate | lysosome | 3.1.6.14 | GNS | -
HMR_7394 | H2O + keratan sulfate I, degradation product 16 → keratan sulfate I, degradation product 17 + N-acetylglucosamine | lysosome | 3.2.1.52 | HEXB or HEXDC or HEXA | -
HMR_7396 | H2O + keratan sulfate I, degradation product 17 → galactose + keratan sulfate I, degradation product 18 | lysosome | 3.1.6.4, 3.2.1.18, 3.2.1.23, 3.4.16.5 | CTSA or GALNS or GLB1 or NEU1 | -
HMR_7397 | H2O + keratan sulfate I, degradation product 18 → keratan sulfate I, degradation product 19 + sulfate | lysosome | 3.1.6.14 | GNS | -
HMR_7399 | H2O + keratan sulfate I, degradation product 19 → keratan sulfate I, degradation product 20 + N-acetylglucosamine | lysosome | 3.2.1.52 | HEXB or HEXDC or HEXA | -
HMR_7400 | H2O + keratan sulfate I, degradation product 20 → galactose + keratan sulfate I, degradation product 21 | lysosome | 3.1.6.4, 3.2.1.18, 3.2.1.23, 3.4.16.5 | CTSA or GALNS or GLB1 or NEU1 | -
HMR_7401 | H2O + keratan sulfate I, degradation product 21 → keratan sulfate I, degradation product 22 + sulfate | lysosome | 3.1.6.14 | GNS | -
HMR_7402 | H2O + keratan sulfate I, degradation product 22 → keratan sulfate I, degradation product 23 + N-acetylglucosamine | lysosome | 3.2.1.52 | HEXB or HEXDC or HEXA | -
HMR_7404 | H2O + keratan sulfate I, degradation product 23 → galactose + keratan sulfate I, degradation product 24 | lysosome | 3.1.6.4, 3.2.1.18, 3.2.1.23, 3.4.16.5 | CTSA or GALNS or GLB1 or NEU1 | -
HMR_7405 | H2O + keratan sulfate I, degradation product 24 → keratan sulfate I, degradation product 25 + sulfate | lysosome | 3.1.6.14 | GNS | -
HMR_7406 | H2O + keratan sulfate I, degradation product 25 → keratan sulfate I, degradation product 26 + N-acetylglucosamine | lysosome | 3.2.1.52 | HEXB or HEXDC or HEXA | -
HMR_7408 | H2O + keratan sulfate I, degradation product 26 → galactose + keratan sulfate I, degradation product 27 | lysosome | 3.1.6.4, 3.2.1.18, 3.2.1.23, 3.4.16.5 | CTSA or GALNS or GLB1 or NEU1 | -
HMR_7409 | H2O + keratan sulfate I, degradation product 27 → keratan sulfate I, degradation product 28 + sulfate | lysosome | 3.1.6.14 | GNS | -
HMR_7410 | H2O + keratan sulfate I, degradation product 28 → keratan sulfate I, degradation product 29 + N-acetylglucosamine | lysosome | 3.2.1.52 | HEXB or HEXDC or HEXA | -
HMR_7412 | H2O + keratan sulfate I, degradation product 29 → galactose + keratan sulfate I, degradation product 30 | lysosome | 3.1.6.4, 3.2.1.18, 3.2.1.23, 3.4.16.5 | CTSA or GALNS or GLB1 or NEU1 | -
HMR_7413 | H2O + keratan sulfate I, degradation product 30 → keratan sulfate I, degradation product 31 + sulfate | lysosome | 3.1.6.14 | GNS | -
HMR_7414 | H2O + keratan sulfate I, degradation product 31 → keratan sulfate I, degradation product 32 + N-acetylglucosamine | lysosome | 3.2.1.52 | HEXB or HEXDC or HEXA | -
HMR_7416 | H2O + keratan sulfate I, degradation product 32 → galactose + keratan sulfate I, degradation product 33 | lysosome | 3.1.6.4, 3.2.1.18, 3.2.1.23, 3.4.16.5 | CTSA or GALNS or GLB1 or NEU1 | -
HMR_7417 | H2O + keratan sulfate I, degradation product 33 → keratan sulfate I, degradation product 34 + sulfate | lysosome | 3.1.6.14 | GNS | -
HMR_7419 | H2O + keratan sulfate I, degradation product 34 → keratan sulfate I, degradation product 35 + N-acetylglucosamine | lysosome | 3.2.1.52 | HEXB or HEXDC or HEXA | -
HMR_7420 | H2O + keratan sulfate I, degradation product 35 → galactose + keratan sulfate I, degradation product 36 | lysosome | 3.1.6.4, 3.2.1.18, 3.2.1.23, 3.4.16.5 | CTSA or GALNS or GLB1 or NEU1 | -
HMR_7421 | H2O + keratan sulfate I, degradation product 36 → keratan sulfate I, degradation product 37 + sulfate | lysosome | 3.1.6.14 | GNS | -
HMR_7422 | H2O + keratan sulfate I, degradation product 37 → keratan sulfate I, degradation product 38 + N-acetylglucosamine | lysosome | 3.2.1.52 | HEXB or HEXDC or HEXA | -
HMR_7424 | H2O + keratan sulfate I, degradation product 38 → galactose + keratan sulfate I, degradation product 39 | lysosome | 3.1.6.4, 3.2.1.18, 3.2.1.23, 3.4.16.5 | CTSA or GALNS or GLB1 or NEU1 | -
HMR_7425 | H2O + keratan sulfate I, degradation product 39 → keratan sulfate I, degradation product 40 + N-acetylglucosamine | lysosome | 3.2.1.52 | HEXB or HEXDC or HEXA | -
HMR_7426 | H2O + keratan sulfate I, degradation product 40 → galactose + keratan sulfate I, degradation product 41 | lysosome | 3.1.6.4, 3.2.1.18, 3.2.1.23, 3.4.16.5 | CTSA or GALNS or GLB1 or NEU1 | -
HMR_7427 | H2O + keratan sulfate I, degradation product 41 → (alpha-D-mannosyl)2-beta-D-mannosyl-N-acetylglucosamine + N-acetylglucosamine | lysosome | 3.2.1.52 | HEXB or HEXDC or HEXA | -
HMR_7423 | 2 H2O + keratan sulfate I, degradation product 36 → keratan sulfate I, degradation product 38 + N-acetylglucosamine + sulfate | lysosome | 3.2.1.52 | HEXB or HEXDC or HEXA | -
HMR_7418 | 2 H2O + keratan sulfate I, degradation product 33 → keratan sulfate I, degradation product 35 + N-acetylglucosamine + sulfate | lysosome | 3.2.1.52 | HEXB or HEXDC or HEXA | -
HMR_7415 | 2 H2O + keratan sulfate I, degradation product 30 → keratan sulfate I, degradation product 32 + N-acetylglucosamine + sulfate | lysosome | 3.2.1.52 | HEXB or HEXDC or HEXA | -
HMR_7411 | 2 H2O + keratan sulfate I, degradation product 27 → keratan sulfate I, degradation product 29 + N-acetylglucosamine + sulfate | lysosome | 3.2.1.52 | HEXB or HEXDC or HEXA | -
HMR_7407 | 2 H2O + keratan sulfate I, degradation product 24 → keratan sulfate I, degradation product 26 + N-acetylglucosamine + sulfate | lysosome | 3.2.1.52 | HEXB or HEXDC or HEXA | -
HMR_7403 | 2 H2O + keratan sulfate I, degradation product 21 → keratan sulfate I, degradation product 23 + N-acetylglucosamine + sulfate | lysosome | 3.2.1.52 | HEXB or HEXDC or HEXA | -
HMR_7398 | 2 H2O + keratan sulfate I, degradation product 18 → keratan sulfate I, degradation product 20 + N-acetylglucosamine + sulfate | lysosome | 3.2.1.52 | HEXB or HEXDC or HEXA | -
HMR_7395 | 2 H2O + keratan sulfate I, degradation product 15 → keratan sulfate I, degradation product 17 + N-acetylglucosamine + sulfate | lysosome | 3.2.1.52 | HEXB or HEXDC or HEXA | -
HMR_7391 | 2 H2O + keratan sulfate I, degradation product 12 → keratan sulfate I, degradation product 14 + N-acetylglucosamine + sulfate | lysosome | 3.2.1.52 | HEXB or HEXDC or HEXA | -
HMR_7387 | 2 H2O + keratan sulfate I, degradation product 9 → keratan sulfate I, degradation product 11 + N-acetylglucosamine + sulfate | lysosome | 3.2.1.52 | HEXB or HEXDC or HEXA | -
HMR_7382 | 3 H2O + keratan sulfate I, degradation product 6 → keratan sulfate I, degradation product 8 + 2 N-acetylglucosamine + sulfate | lysosome | 3.2.1.52 | HEXB or HEXDC or HEXA | -
HMR_7455 | H2O + keratan sulfate II (core 2-linked) → keratan sulfate II (core 2-linked), degradation product 1 + N-acetylneuraminate | lysosome | 3.1.6.4, 3.2.1.18, 3.2.1.23, 3.4.16.5 | CTSA or GALNS or GLB1 or NEU1 | -
HMR_7456 | H2O + keratan sulfate II (core 2-linked), degradation product 1 → keratan sulfate II (core 2-linked), degradation product 2 + sulfate | lysosome | 3.1.6.4, 3.2.1.18, 3.2.1.23, 3.4.16.5 | CTSA or GALNS or GLB1 or NEU1 | -
HMR_7457 | 2 H2O + keratan sulfate II (core 2-linked), degradation product 2 → 2 galactose + keratan sulfate II (core 2-linked), degradation product 3 | lysosome | 3.1.6.4, 3.2.1.18, 3.2.1.23, 3.4.16.5 | CTSA or GALNS or GLB1 or NEU1 | -
HMR_7458 | H2O + keratan sulfate II (core 2-linked), degradation product 3 → keratan sulfate II (core 2-linked), degradation product 4 + sulfate | lysosome | 3.1.6.14 | GNS | -
HMR_7460 | H2O + keratan sulfate II (core 2-linked), degradation product 4 → keratan sulfate II (core 2-linked), degradation product 5 + N-acetylglucosamine | lysosome | 3.2.1.52 | HEXB or HEXDC or HEXA | -
HMR_7461 | H2O + keratan sulfate II (core 2-linked), degradation product 5 → galactose + keratan sulfate II (core 2-linked), degradation product 6 | lysosome | 3.1.6.4, 3.2.1.18, 3.2.1.23, 3.4.16.5 | CTSA or GALNS or GLB1 or NEU1 | -
HMR_7462 | 2 H2O + keratan sulfate II (core 2-linked), degradation product 6 → keratan sulfate II (core 2-linked), degradation product 8 + N-acetylglucosamine + sulfate | lysosome | 3.2.1.52 | HEXB or HEXDC or HEXA | -
HMR_7465 | H2O + keratan sulfate II (core 2-linked), degradation product 8 → galactose + keratan sulfate II (core 2-linked), degradation product 9 | lysosome | 3.1.6.4, 3.2.1.18, 3.2.1.23, 3.4.16.5 | CTSA or GALNS or GLB1 or NEU1 | -
HMR_7466 | H2O + keratan sulfate II (core 2-linked), degradation product 9 → F1alpha + N-acetylglucosamine | lysosome | 3.2.1.52 | HEXB or HEXDC or HEXA | -
HMR_7467 | F1alpha + H2O → core 6 + galactose | lysosome | 3.1.6.4, 3.2.1.18, 3.2.1.23, 3.4.16.5 | CTSA or GALNS or GLB1 or NEU1 | -
HMR_7468 | core 6 + H2O → N-acetylglucosamine + Tn-antigen | lysosome | - | - | -
Alpha-N-Acetylgalactosaminidase | Tn-antigen + UDP → L-serine + UDP-N-acetyl-D-galactosamine | lysosome | 3.2.1.49 | NAGA | -
HMR_7463 | H2O + keratan sulfate II (core 2-linked), degradation product 6 → keratan sulfate II (core 2-linked), degradation product 7 + sulfate | lysosome | 3.1.6.14 | GNS | -
HMR_7464 | H2O + keratan sulfate II (core 2-linked), degradation product 7 → keratan sulfate II (core 2-linked), degradation product 8 + N-acetylglucosamine | lysosome | 3.2.1.52 | HEXB or HEXDC or HEXA | -
HMR_7459 | 2 H2O + keratan sulfate II (core 2-linked), degradation product 3 → keratan sulfate II (core 2-linked), degradation product 5 + N-acetylglucosamine + sulfate | lysosome | 3.2.1.52 | HEXB or HEXDC or HEXA | -
HMR_7484 | H2O + keratan sulfate II (core 4-linked) → keratan sulfate II (core 4-linked), degradation product 1 + N-acetylneuraminate | lysosome | 3.1.6.4, 3.2.1.18, 3.2.1.23, 3.4.16.5 | CTSA or GALNS or GLB1 or NEU1 | -
HMR_7485 | H2O + keratan sulfate II (core 4-linked), degradation product 1 → keratan sulfate II (core 4-linked), degradation product 2 + sulfate | lysosome | 3.1.6.4, 3.2.1.18, 3.2.1.23, 3.4.16.5 | CTSA or GALNS or GLB1 or NEU1 | -
HMR_7486 | 2 H2O + keratan sulfate II (core 4-linked), degradation product 2 → 2 galactose + keratan sulfate II (core 4-linked), degradation product 3 | lysosome | 3.1.6.4, 3.2.1.18, 3.2.1.23, 3.4.16.5 | CTSA or GALNS or GLB1 or NEU1 | -
HMR_7487 | H2O + keratan sulfate II (core 4-linked), degradation product 3 → keratan sulfate II (core 4-linked), degradation product 4 + sulfate | lysosome | 3.1.6.14 | GNS | -
HMR_7489 | 2 H2O + keratan sulfate II (core 4-linked), degradation product 4 → keratan sulfate II (core 2-linked), degradation product 5 + 2 N-acetylglucosamine | lysosome | 3.2.1.52 | HEXB or HEXDC or HEXA | -
HMR_7488 | 3 H2O + keratan sulfate II (core 4-linked), degradation product 3 → keratan sulfate II (core 2-linked), degradation product 5 + 2 N-acetylglucosamine + sulfate | lysosome | 3.2.1.52 | HEXB or HEXDC or HEXA | -

Subsystem: Keratan sulfate degradation